Pyrimidine catabolism in Salmonella enterica subsp enterica serovar Enteritidis str CDC 2010K 1010
Subsystem of AGORA2 Salmonella enterica subsp enterica serovar Enteritidis str CDC 2010K 1010, a genome-scale metabolic model of Salmonella enterica subsp enterica serovar Enteritidis str CDC 2010K 1010, version 2.01. It holds 12 reactions and 8 genes.

reaction | equation | compartment | EC | gene rule | PMID
Cytosine Deaminase | cytosine + H2O + H+ => Ammonium + uracil | cytosol | 3.5.4.1 | SEEE1010_RS34075 | -
Pyrimidine-Nucleoside Phosphorylase (Uracil) | phosphate + Uridine <=> alpha-D-Ribose 1-phosphate + uracil | cytosol | 2.4.2.2, 2.4.2.3 | SEEE1010_RS32425 | -
DUTP Diphosphatase | dUTP + H2O => dUMP + H+ + Diphosphate | cytosol | 3.6.1.-, 3.6.1.23, 3.6.1.9 | SEEE1010_RS41955 | -
5-Nucleotidase (dUMP) | dUMP + H2O => Deoxyuridine + phosphate | cytosol | 3.1.3.5, 3.1.3.89 | (SEEE1010_RS25595 or SEEE1010_RS24890) or SEEE1010_RS36110 | -
5-Methylcytosine aminohydrolase | 5-Methylcytosine + H2O + H+ => Ammonium + Thymine | cytosol | 3.5.4.1 | SEEE1010_RS34075 | -
Thymidine Phosphorylase | phosphate + Thymidine <=> 2-Deoxy-D-ribose 1-phosphate + Thymine | cytosol | 2.4.2.2, 2.4.2.4 | SEEE1010_RS24590 | -
5-Nucleotidase (UMP) | H2O + UMP => phosphate + Uridine | cytosol | 3.1.3.5 | SEEE1010_RS24890 or SEEE1010_RS25595 | -
5-Nucleotidase (dCMP) | dCMP + H2O => Deoxycytidine + phosphate | cytosol | 3.1.3.5, 3.1.3.89 | SEEE1010_RS24890 or SEEE1010_RS25595 | -
Deoxycytidine Deaminase | Deoxycytidine + H2O + H+ => Deoxyuridine + Ammonium | cytosol | 3.5.4.5 | SEEE1010_RS29285 | -
5-Nucleotidase (CMP) | CMP + H2O => Cytidine + phosphate | cytosol | 3.1.3.5, 3.1.3.91 | SEEE1010_RS25595 or SEEE1010_RS24890 | -
Cytidine Deaminase | Cytidine + H2O + H+ => Ammonium + Uridine | cytosol | 3.5.4.5 | SEEE1010_RS29285 | -
5-Nucleotidase (dTMP) | dTMP + H2O => phosphate + Thymidine | cytosol | 3.1.3.35, 3.1.3.5, 3.1.3.89 | SEEE1010_RS25595 or SEEE1010_RS24890 | -